# Ether lipid metabolism - Acidovorax sp. DW039
KEGG pathway aciq00565
Organism: Acidovorax sp. DW039 (Prokaryotes > Bacteria > Betaproteobacteria > Acidovorax)
Genes are placed on KEGG's reference pathway by orthology. The organism may not use every step.
Class: Metabolism > Lipid metabolism

Reactions:
  O-1-Alk-1-enyl-2-acyl-sn-glycero-3-phosphoethanolamine => 1-(1-Alkenyl)-sn-glycero-3-phosphoethanolamine. O-1-Alk-1-enyl-2-acyl-sn-glycero-3-phosphoethanolamine + H2O <=> 1-(1-Alkenyl)-sn-glycero-3-phosphoethanolamine + Carboxylate (R07379, EC 3.1.1.4). Catalysed by phospholipase A1/A2: ACDW_37720.
  1-Radyl-2-acyl-sn-glycero-3-phosphocholine => 1-Organyl-2-lyso-sn-glycero-3-phosphocholine. 1-Radyl-2-acyl-sn-glycero-3-phosphocholine + H2O <=> 1-Organyl-2-lyso-sn-glycero-3-phosphocholine + Carboxylate (R07387, EC 3.1.1.4). Catalysed by phospholipase A1/A2: ACDW_37720.
